Pentose phosphate pathway - Sulfitobacter sp. JL08
KEGG pathway suli00030
Organism: Sulfitobacter sp. JL08 (Prokaryotes > Bacteria > Alphaproteobacteria > Sulfitobacter)
Derived from the reference map by orthology, which does not show that the pathway is active here.
Class: Metabolism > Carbohydrate metabolism

The pentose phosphate pathway is a process of glucose turnover that produces NADPH as reducing equivalents and pentoses as essential parts of nucleotides. There are two different phases in the pathway. One is irreversible oxidative phase in which glucose-6P is converted to ribulose-5P by oxidative decarboxylation, and NADPH is generated. The other is reversible non-oxidative phase in which phosphorylated sugars are interconverted to generate xylulose-5P, ribulose-5P, and ribose-5P. Phosphoribosyl pyrophosphate (PRPP) formed from ribose-5P is an activated compound used in the biosynthesis of histidine and purine/pyrimidine nucleotides. This pathway map also shows the Entner-Doudoroff pathway where 6-P-gluconate is dehydrated and then cleaved into pyruvate and glyceraldehyde-3P.

Pentose phosphate pathway (Pentose phosphate cycle) (module M00004, complete in this genome):
1) beta-D-Glucose 6-phosphate => D-Glucono-1,5-lactone 6-phosphate. beta-D-Glucose 6-phosphate + NADP+ <=> D-Glucono-1,5-lactone 6-phosphate + NADPH + H+ (R02736, EC 1.1.1.363, 1.1.1.49). Catalysed by glucose-6-phosphate 1-dehydrogenase: zwf (C1J05_09890). Alternatively: beta-D-Glucose 6-phosphate + NAD+ <=> D-Glucono-1,5-lactone 6-phosphate + NADH + H+ (R10907, EC 1.1.1.363). Catalysed by glucose-6-phosphate 1-dehydrogenase: zwf.
2) D-Glucono-1,5-lactone 6-phosphate => 6-Phospho-D-gluconate. D-Glucono-1,5-lactone 6-phosphate + H2O <=> 6-Phospho-D-gluconate (R02035, EC 3.1.1.31). Catalysed by 6-phosphogluconolactonase: pgl (C1J05_09895).
3) 6-Phospho-D-gluconate => D-Ribulose 5-phosphate. 6-Phospho-D-gluconate + NADP+ <=> D-Ribulose 5-phosphate + CO2 + NADPH + H+ (R01528, EC 1.1.1.44). Catalysed by 6-phosphogluconate dehydrogenase: C1J05_03885. Alternatively: 6-Phospho-D-gluconate + NAD+ <=> D-Ribulose 5-phosphate + CO2 + NADH + H+ (R10221, EC 1.1.1.343). Catalysed by 6-phosphogluconate dehydrogenase: C1J05_03885.
4) D-Ribulose 5-phosphate <=> D-Xylulose 5-phosphate (R01529, EC 5.1.3.1). Catalysed by ribulose-phosphate 3-epimerase: C1J05_18915.
5) From the product of step 3: D-Ribulose 5-phosphate <=> D-Ribose 5-phosphate. D-Ribose 5-phosphate <=> D-Ribulose 5-phosphate (R01056, EC 5.3.1.6). Catalysed by ribose 5-phosphate isomerase A: C1J05_05520.
6) D-Ribose 5-phosphate + D-Xylulose 5-phosphate <=> Sedoheptulose 7-phosphate + D-Glyceraldehyde 3-phosphate. Sedoheptulose 7-phosphate + D-Glyceraldehyde 3-phosphate <=> D-Ribose 5-phosphate + D-Xylulose 5-phosphate (R01641, EC 2.2.1.1). Catalysed by transketolase: tkt (C1J05_08975).
7) Sedoheptulose 7-phosphate + D-Glyceraldehyde 3-phosphate <=> D-Erythrose 4-phosphate + D-Fructose 6-phosphate (R08575, EC 2.2.1.2). Catalysed by transaldolase: fsa (C1J05_15515).
8) D-Erythrose 4-phosphate + D-Xylulose 5-phosphate <=> D-Fructose 6-phosphate + D-Glyceraldehyde 3-phosphate. D-Fructose 6-phosphate + D-Glyceraldehyde 3-phosphate <=> D-Erythrose 4-phosphate + D-Xylulose 5-phosphate (R01067, EC 2.2.1.1). Catalysed by transketolase: tkt.
9) D-Fructose 6-phosphate <=> alpha-D-Glucose 6-phosphate. alpha-D-Glucose 6-phosphate <=> D-Fructose 6-phosphate (R13199, EC 5.3.1.9). Catalysed by glucose-6-phosphate isomerase: C1J05_09900.
10) alpha-D-Glucose 6-phosphate <=> beta-D-Glucose 6-phosphate (R02739, EC 5.3.1.9). Catalysed by glucose-6-phosphate isomerase: C1J05_09900.

Further reactions:
* D-Fructose 6-phosphate => D-Fructose 1,6-bisphosphate. ATP + D-Fructose 6-phosphate <=> ADP + D-Fructose 1,6-bisphosphate (R00756, EC 2.7.1.11). Catalysed by 6-phosphofructokinase 2: C1J05_06300.
* D-Fructose 1,6-bisphosphate <=> D-Glyceraldehyde 3-phosphate. D-Fructose 1,6-bisphosphate <=> Glycerone phosphate + D-Glyceraldehyde 3-phosphate (R01068, EC 4.1.2.13). Catalysed by fructose-bisphosphate aldolase, class I: C1J05_08805.
* D-Ribose 5-phosphate <=> 5-Phospho-alpha-D-ribose 1-diphosphate. ATP + D-Ribose 5-phosphate <=> AMP + 5-Phospho-alpha-D-ribose 1-diphosphate (R01049, EC 2.7.6.1). Catalysed by ribose-phosphate pyrophosphokinase: C1J05_16835.
* D-Fructose 1,6-bisphosphate => D-Fructose 6-phosphate. D-Fructose 1,6-bisphosphate + H2O <=> D-Fructose 6-phosphate + Orthophosphate (R00762, EC 3.1.3.11). Catalysed by fructose-1,6-bisphosphatase II / sedoheptulose-1,7-bisphosphatase: glpX (C1J05_14640).
* alpha-D-Glucose 6-phosphate <=> beta-D-Fructose 6-phosphate (R02740, EC 5.3.1.9). Catalysed by glucose-6-phosphate isomerase: C1J05_09900.
* D-Glycerate => 2-Phospho-D-glycerate. D-Glycerate + ATP <=> 2-Phospho-D-glycerate + ADP (R08572, EC 2.7.1.165). Catalysed by glycerate 2-kinase: C1J05_04705.
* D-Ribose <=> D-Ribose 5-phosphate. ATP + D-Ribose <=> ADP + D-Ribose 5-phosphate (R01051, EC 2.7.1.15). Catalysed by ribokinase: C1J05_20585.
* alpha-D-Ribose 1-phosphate <=> D-Ribose 5-phosphate (R01057, EC 5.4.2.2, 5.4.2.7). Catalysed by phosphopentomutase: C1J05_16005; phosphomannomutase / phosphoglucomutase: C1J05_16395.
* 2-Deoxy-D-ribose 1-phosphate <=> 2-Deoxy-D-ribose 5-phosphate (R02749, EC 5.4.2.7). Catalysed by phosphopentomutase: C1J05_16005.
* 2-Deoxy-D-ribose 5-phosphate <=> D-Glyceraldehyde 3-phosphate. 2-Deoxy-D-ribose 5-phosphate <=> D-Glyceraldehyde 3-phosphate + Acetaldehyde (R01066, EC 4.1.2.4). Catalysed by deoxyribose-phosphate aldolase: deoC (C1J05_00790).
* Deoxyribose <=> 2-Deoxy-D-ribose 5-phosphate. 2-Deoxy-D-ribose 5-phosphate + ADP <=> Deoxyribose + ATP (R02750, EC 2.7.1.15). Catalysed by ribokinase: C1J05_20585.

Modules complete in this genome:
* Pentose phosphate pathway (Pentose phosphate cycle) (M00004)
* PRPP biosynthesis, ribose-5P => PRPP (M00005)
* Pentose phosphate pathway, oxidative phase, glucose-6P => ribulose-5P (M00006)
* Pentose phosphate pathway, non-oxidative phase, fructose-6P => ribose-5P (M00007)
